filtered-Reactions.tbl (DriesClose/Validation-PaRMMoSaHN): phosphatidylethanolamine biosynthesis I
Organism: an organism or community that the file does not name
17 reactions and 1 gene.

- H+ + ps_BS -> CO2 + Phosphatidylethanolamine in the cytosol. Phsophatidyl-L-serine carboxy-lyase (EC 4.1.1.65), encoded by EGBHEG_23055.
- 2 H+ + phosphatidylserine didodecanoyl -> CO2 + phosphatidylethanolamine didodecanoyl in the cytosol. Phosphatidylserine decarboxylase (n-C12:0) (EC 4.1.1.65), encoded by EGBHEG_23055.
- 2 H+ + phosphatidylserine ditetradecanoyl -> CO2 + phosphatidylethanolamine ditetradecanoyl in the cytosol. Phosphatidylserine decarboxylase (n-C14:0) (EC 4.1.1.65), encoded by EGBHEG_23055.
- 2 H+ + phosphatidylserine ditetradec-7-enoyl -> CO2 + phosphatidylethanolamine ditetradec-7-enoyl in the cytosol. Phosphatidylserine decarboxylase (n-C14:1) (EC 4.1.1.65), encoded by EGBHEG_23055.
- 2 H+ + phosphatidylserine dihexadecanoyl -> CO2 + phosphatidylethanolamine dihexadecanoyl in the cytosol. Phosphatidylserine decarboxylase (n-C16:0) (EC 4.1.1.65), encoded by EGBHEG_23055.
- 2 H+ + phosphatidylserine dihexadec-9-enoyl -> CO2 + phosphatidylethanolamine dihexadec-9enoyl in the cytosol. Phosphatidylserine decarboxylase (n-C16:1) (EC 4.1.1.65), encoded by EGBHEG_23055.
- 2 H+ + phosphatidylserine dioctadecanoyl -> CO2 + phosphatidylethanolamine dioctadecanoyl in the cytosol. Phosphatidylserine decarboxylase (n-C18:0) (EC 4.1.1.65), encoded by EGBHEG_23055.
- 2 H+ + phosphatidylserine dioctadec-11-enoyl -> CO2 + phosphatidylethanolamine dioctadec-11-enoyl in the cytosol. Phosphatidylserine decarboxylase (n-C18:1) (EC 4.1.1.65), encoded by EGBHEG_23055.
- H+ + phosphatidylserine (Ecoli) -> CO2 + Phosphatidylethanolamine (Ecoli) in the cytosol. Phosphatidylserine decarboxylase (Ecoli) (EC 4.1.1.65), encoded by EGBHEG_23055.
- 2 H+ + Diisoheptadecanoylphosphatidylserine <-> CO2 + Diisoheptadecanoylphosphatidylethanolamine in the cytosol. isoheptadecanoyl-phosphatidylserine decarboxylase (EC 4.1.1.65), encoded by EGBHEG_23055.
- 2 H+ + Dianteisoheptadecanoylphosphatidylserine <-> CO2 + Dianteisoheptadecanoylphosphatidylethanolamine in the cytosol. anteisoheptadecanoyl-phosphatidylserine decarboxylase (EC 4.1.1.65), encoded by EGBHEG_23055.
- 2 H+ + Diisotetradecanoylphosphatidylserine <-> CO2 + Diisotetradecanoylphosphatidylethanolamine in the cytosol. isotetradecanoyl-phosphatidylserine decarboxylase (EC 4.1.1.65), encoded by EGBHEG_23055.
- 2 H+ + Diisopentadecanoylphosphatidylserine <-> CO2 + Diisopentadecanoylphosphatidylethanolamine in the cytosol. isopentadecanoyl-phosphatidylserine decarboxylase (EC 4.1.1.65), encoded by EGBHEG_23055.
- 2 H+ + Dianteisopentadecanoylphosphatidylserine <-> CO2 + Dianteisopentadecanoylphosphatidylethanolamine in the cytosol. anteisopentadecanoyl-phosphatidylserine decarboxylase (EC 4.1.1.65), encoded by EGBHEG_23055.
- 2 H+ + Diisohexadecanoylphosphatidylserine <-> CO2 + Diisohexadecanoylphosphatidylethanolamine in the cytosol. isohexadecanoyl-phosphatidylserine decarboxylase (EC 4.1.1.65), encoded by EGBHEG_23055.
- H+ + 2,3-O-phytanyl-sn-glycero-1-phosphoserine -> CO2 + 2,3-O-phytanyl-sn-glycero-1-phosphoethanolamine in the cytosol. archaetidylserine decarboxylase (EC 4.1.1.65), encoded by EGBHEG_23055.
- H+ + 2-O-(3’-hydroxy)phytanyl-3-O-phytanyl-sn-glycero-l-phosphoserine -> CO2 + 2-O-(3’-hydroxy)phytanyl-3-O-phytanyl-sn-glycero-l-phosphoethanolamine in the cytosol. hydroxyarchaetidylserine decarboxylase (EC 4.1.1.65), encoded by EGBHEG_23055.